One subsystem of 2702.328 (emmamglass/bacterialvaginosis_interactions), a genome-scale metabolic model of Gardnerella vaginalis: 60 reactions and 55 genes.
The model file names no subsystems; reactions are grouped by the subsystem or pathway that their identifiers have in BiGG, VMH, KEGG or MetaCyc, so a group may be only a fragment of its pathway.
Gene identifiers with a prefix, such as gvh:HMPREF9231_0928, appear to be sequence matches in KEGG and can belong to other species.

reaction | equation | compartment | EC | gene rule | PMID
Gtp Diphosphokinase | GTP + ATP ⇌ AMP + Guanosine 5'-triphosphate,3'-diphosphate + 2 H+ | cytosol | 2.7.6.5 | gvh:HMPREF9231_0928 or gvh:HMPREF9231_0300 or gvg:HMPREF0421_21112 | -
Guanosine-5'-Triphosphate,3'-Diphosphate Pyrophosphatase | H2O + Guanosine 5'-triphosphate,3'-diphosphate → Phosphate + H+ + Guanosine 3',5'-bis(diphosphate) | cytosol | 3.6.1.11, 3.6.1.40 | gvg:HMPREF0421_20721 | -
Guanosine-3',5'-bis(diphosphate) 3'-pyrophosphohydrolase | Guanosine 3',5'-bis(diphosphate) + H2O → PPi + GDP | cytosol | 3.1.7.2 | gvh:HMPREF9231_0928 | -
3.6.4.9-RXN | H2O + ATP → ADP + Phosphate + H+ | cytosol | 3.6.1.15, 3.6.1.3, 3.6.1.5 | cben:EG339_12470 or cki:Calkr_2296 or cmq:B840_02390 | -
Phosphoribosylaminoimidazole-Succinocarboxamide Synthetase | L-Aspartate + 5'-Phosphoribosyl-4-carboxy-5-aminoimidazole + ATP → SAICAR + ADP + Phosphate + 2 H+ | cytosol | 6.3.2.6 | gvh:HMPREF9231_0695 | -
6-N-(1,2-Dicarboxyethyl)Amp Amp-Lyase | SAICAR ⇌ Fumarate + AICAR | cytosol | 4.3.2.2 | gvg:HMPREF0421_20644 | -
6-N-(1,2-dicarboxyethyl)AMP AMP-lyase | Adenylosuccinate ⇌ AMP + Fumarate | cytosol | 4.3.2.2 | gvg:HMPREF0421_20644 | -
10-Formyltetrahydrofolate:5'-phosphoribosyl-5-amino-4- | 10-Formyltetrahydrofolate + AICAR ⇌ FAICAR + Tetrahydrofolate | cytosol | 2.1.2.3 | gvh:HMPREF9231_0718 | -
Phosphoribosylglycinamide Formyltransferase | 10-Formyltetrahydrofolate + GAR ⇌ H+ + Tetrahydrofolate + N-Formyl-GAR | cytosol | 2.1.2.2 | gvh:HMPREF9231_0696 | -
Phosphoribosylformylglycinamidine Synthase | H2O + ATP + L-Glutamine + N-Formyl-GAR → ADP + Phosphate + L-Glutamate + H+ + 5'-Phosphoribosylformylglycinamidine | cytosol | 6.3.5.3 | gvh:HMPREF9231_0694 | -
Phosphoribosylformylglycinamidine Cyclo-Ligase | 5'-Phosphoribosylformylglycinamidine + ATP ⇌ AIR + ADP + Phosphate + H+ | cytosol | 6.3.3.1 | ruk:A4V00_16220 or erm:EYR00_11420 or gvh:HMPREF9231_0692 or clt:CM240_2724 | -
5-Amino-1-(5-Phospho-D-Ribosyl)Imidazole:Carbon-Dioxide Ligase (Adp-Forming) | ATP + H2CO3 + AIR → 5-phosphoribosyl-5-carboxyaminoimidazole + ADP + Phosphate + 2 H+ | cytosol | 6.3.4.18 | gvg:HMPREF0421_20882 | -
IMP 1,2-hydrolase (decyclizing) | FAICAR → H2O + IMP | cytosol | 2.1.2.3, 3.5.4.10 | gvh:HMPREF9231_0718 | -
IMP dehydrogenase | IMP + H2O + NAD ⇌ XMP + NADH + H+ | cytosol | 1.1.1.205 | gvg:HMPREF0421_20803 or gvg:HMPREF0421_20943 | -
Xanthosine 5'-Phosphate Phosphohydrolase | H2O + XMP → Phosphate + Xanthosine | cytosol | 3.1.3.5 | bih:BIP78_1623 | -
RXN0-363 | Xanthosine + H2O ⇌ D-Ribose + XAN | cytosol | 3.2.2.1, 3.2.2.8 | gvh:HMPREF9231_1032 or gvg:HMPREF0421_21146 or tta:Theth_1215 | -
Xmp:Pyrophosphate Phosphoribosyltransferase | PRPP + XAN → PPi + H+ + XMP | cytosol | 2.4.2.22, 2.4.2.8 | gvg:HMPREF0421_20441 or gvh:HMPREF9231_0433 | -
Gmp Synthetase | ATP + NH3 + XMP → PPi + AMP + 3 H+ + GMP | cytosol | 6.3.4.1, 6.3.5.2 | gvh:HMPREF9231_0973 | -
Guanylate Kinase | ATP + H+ + GMP ⇌ ADP + GDP | cytosol | 2.7.4.8 | gvg:HMPREF0421_20760 | -
5'-AMP nucleotidase | H2O + GMP ⇌ Phosphate + Guanosine | cytosol | 3.1.3.5 | bih:BIP78_1623 | -
Guanosine ribohydrolase | Guanosine + H2O ⇌ Guanine + beta-D-Ribofuranose | cytosol | 3.2.2.1 | gvh:HMPREF9231_1032 or gvg:HMPREF0421_21146 or tta:Theth_1215 | -
Diphosphate 5-Phospho-Alpha-D-Ribosyltransferase | PRPP + Guanine → GMP + PPi + H+ | cytosol | 2.4.2.22, 2.4.2.7, 2.4.2.8 | syf:Synpcc7942_2454 or gvg:HMPREF0421_20441 or gvg:HMPREF0421_20854 or gvh:HMPREF9231_0433 | -
Inosinase | Inosine + H2O ⇌ HYXN + beta-D-Ribofuranose | cytosol | 3.2.2.1, 3.2.2.2 | gvh:HMPREF9231_1032 or gvg:HMPREF0421_21146 or tta:Theth_1215 | -
Hypoxanthine Phosphoribosyltransferase | PRPP + HYXN → PPi + H+ + IMP | cytosol | 2.4.2.8 | gvg:HMPREF0421_20441 | -
ADENYLOSUCCINATE-SYNTHASE-RXN | GTP + L-Aspartate + IMP → Phosphate + GDP + 2 H+ + Adenylosuccinate | cytosol | 6.3.4.4 | gvg:HMPREF0421_20055 | -
5'-AMP nucleotidase | H2O + IMP ⇌ Phosphate + Inosine | cytosol | 3.1.3.5, 3.1.3.99 | bih:BIP78_1623 | -
N-Ribosyladenine Ribohydrolase | Adenosine + H2O ⇌ Adenine + beta-D-Ribofuranose | cytosol | 3.2.2.1, 3.2.2.7 | gvh:HMPREF9231_1032 or gvg:HMPREF0421_21146 or tta:Theth_1215 | -
Amp Phosphoribohydrolase | H2O + AMP ⇌ alpha-D-Ribose 5-phosphate + Adenine | cytosol | 3.2.2.4 | prag:EKN56_03970 | -
ADENPRIBOSYLTRAN-RXN | PRPP + Adenine → PPi + AMP + H+ | cytosol | 2.4.2.7, 2.4.2.8 | syf:Synpcc7942_2454 or gvg:HMPREF0421_20441 or gvg:HMPREF0421_20854 | -
GMP synthase | H2O + ATP + L-Glutamine + XMP → PPi + AMP + L-Glutamate + 3 H+ + GMP | cytosol | 6.3.5.2 | gvh:HMPREF9231_0973 | -
1-(5'-Phosphoribosyl)-5-Amino-4-Imidazolecarboxamide:Pyrophosphate Phosphoribosyltransferase | 5-Amino-4-imidazolecarboxyamide + PRPP → AICAR + PPi + H+ | cytosol | 2.4.2.7 | syf:Synpcc7942_2454 or gvg:HMPREF0421_20854 | -
Sulfate Adenylyltransferase | APS + PPi → ATP + Sulfate | cytosol | 2.7.7.4 | abq:ABAZ39_06030 or azt:TSH58p_03810 or rpe:RPE_1761 or gak:X907_0578 or pmob:HG718_01310 or rpd:RPD_1153 | -
Adenylylsulfate Kinase | ATP + APS ⇌ 3-phosphoadenylylsulfate + ADP + H+ | cytosol | 2.7.1.25 | abq:ABAZ39_06030 or azt:TSH58p_03810 or rpe:RPE_1761 or gak:X907_0578 or pmob:HG718_01310 or rpd:RPD_1153 | -
Adenylate Cyclase, Nucleus | ATP → cAMP + PPi + H+ | cytosol | 4.6.1.1 | arp:NIES39_A07050 or aba:Acid345_2395 or teh:GKE56_07695 or ter:Tery_3412 | -
Guanylate Cyclase, Nucleus | GTP → cGMP + PPi + H+ | cytosol | 4.6.1.1, 4.6.1.2 | arp:NIES39_A07050 or aba:Acid345_2395 or teh:GKE56_07695 or ter:Tery_3412 | -
2'-Deoxyguanosine 5'-diphosphate:oxidized-thioredoxin | GDP + trdrd ⇌ H2O + dGDP + trdox | cytosol | 1.17.4.1 | mev:Metev_0772 or gvh:HMPREF9231_0189 or gvg:HMPREF0421_21333 | -
Dgmp Phosphotransferase | dGMP + ATP + H+ ⇌ dGDP + ADP | cytosol | 2.7.4.12, 2.7.4.8 | gvg:HMPREF0421_20760 | -
dATP:pyruvate O2-phosphotransferase | Phosphoenolpyruvate + H+ + dGDP ⇌ Pyruvate + dGTP | cytosol | 2.7.1.40 | gvg:HMPREF0421_20976 | -
GTP:pyruvate 2-O-phosphotransferase | GDP + Phosphoenolpyruvate + H+ ⇌ Pyruvate + GTP | cytosol | 2.7.1.40 | gvg:HMPREF0421_20976 | -
dATP:pyruvate 2-O-phosphotransferase | Phosphoenolpyruvate + H+ + dADP ⇌ dATP + Pyruvate | cytosol | 2.7.1.40 | gvg:HMPREF0421_20976 | -
dGTP triphosphohydrolase | dGTP + H2O ⇌ Deoxyguanosine + Triphosphate + H+ | cytosol | 3.1.5.1 | gvg:HMPREF0421_20910 | -
2'-Deoxyguanosine 5'-triphosphate diphosphohydrolase | H2O + dGTP → PPi + 2 H+ + dGMP | cytosol | 3.6.1.-, 3.6.1.19 | cst:CLOST_0588 or gvh:HMPREF9231_1158 or hadh:FRZ61_49710 | -
2'-Deoxyguanosine 5'-monophosphate phosphohydrolase | H2O + dGMP → Phosphate + Deoxyguanosine | cytosol | 3.1.3.5 | bih:BIP78_1623 | -
2'-Deoxyadenosine 5'-diphosphate:oxidized-thioredoxin | ADP + trdrd ⇌ dADP + H2O + trdox | cytosol | 1.17.4.1 | mev:Metev_0772 or gvh:HMPREF9231_0189 or gvg:HMPREF0421_21333 | -
Atp:Damp Phosphotransferase | dAMP + ATP + H+ ⇌ ADP + dADP | cytosol | 2.7.4.11, 2.7.4.3 | gvg:HMPREF0421_21262 | -
P1,P4-Bis(5'-nucleosyl)-tetraphosphate nucleotidohydrolase | XppppX + H2O → XTP + H+ + XMP | cytosol | 3.6.1.17 | pas:Pars_2202 | -
XTP pyrophosphohydrolase | XTP + H2O → PPi + 2 H+ + XMP | cytosol | 3.6.1.-, 3.6.1.19, 3.6.1.66 | cst:CLOST_0588 or gvh:HMPREF9231_1158 or hadh:FRZ61_49710 | -
Bis(5'-Nucleosyl)-Tetraphosphatase (Asymmetrical) | GppppG + H2O → GTP + H+ + GMP | cytosol | 3.6.1.17 | pas:Pars_2202 | -
APS:ATP adenylyltransferase | ATP + APS → Sulfate + H+ + AppppA | cytosol | 2.7.7.53 | cef:CE0265 | -
P1,P4-Bis(5'-Adenosyl)-Tetraphosphate Adenylohydrolase | AppppA + H2O ⇌ ATP + AMP + H+ | cytosol | 3.6.1.17, 3.6.1.61 | pas:Pars_2202 | -
ADP:ATP adenylyltransferase | ATP + ADP → Phosphate + H+ + AppppA | cytosol | 2.7.7.53 | cef:CE0265 | -
Adenylokinase | ATP + AMP + H+ ⇌ 2 ADP | cytosol | 2.7.4.3 | gvg:HMPREF0421_21262 | -
2'-Deoxyinosine-5'-triphosphate pyrophosphohydrolase | dITP + H2O → dIMP + PPi + 2 H+ | cytosol | 3.6.1.-, 3.6.1.19 | cst:CLOST_0588 or gvh:HMPREF9231_1158 or hadh:FRZ61_49710 | -
GTP diphosphohydrolase (diphosphate-forming) | H2O + GTP → PPi + 2 H+ + GMP | cytosol | 3.6.1.19, 3.6.1.8 | cst:CLOST_0588 or gvh:HMPREF9231_1158 or hadh:FRZ61_49710 | -
Inosine 5'-triphosphate pyrophosphohydrolase | ITP + H2O → PPi + 2 H+ + IMP | cytosol | 3.6.1.-, 3.6.1.19, 3.6.1.8 | cst:CLOST_0588 or gvh:HMPREF9231_1158 or hadh:FRZ61_49710 | -
5'-Nucleotidase | H2O + AMP → Phosphate + Adenosine | cytosol | 3.1.3.5 | bih:BIP78_1623 | -
2'-Deoxyadenosine 5'-monophosphate phosphohydrolase | H2O + dAMP → Deoxyadenosine + Phosphate | cytosol | 3.1.3.5 | bih:BIP78_1623 | -
Glutamine Ribosylpyrophosphate 5-Phosphate Amidotransferase | H2O + L-Glutamine + PRPP → PPi + L-Glutamate + H+ + 5-Phosphoribosylamine | cytosol | 2.4.2.14 | gvg:HMPREF0421_20875 | -
Phosphoribosylglycinamide Synthetase | 5-Phosphoribosylamine + ATP + Glycine → GAR + ADP + Phosphate + H+ | cytosol | 6.3.4.13 | gvg:HMPREF0421_20877 | -
5-carboxyamino-1-(5-phospho-D-ribosyl)imidazole carboxymutase | 5'-Phosphoribosyl-4-carboxy-5-aminoimidazole → 5-phosphoribosyl-5-carboxyaminoimidazole + H+ | cytosol | 5.4.99.18 | gvg:HMPREF0421_20883 | -

Genes: gvh:HMPREF9231_1032, gvg:HMPREF0421_21146, tta:Theth_1215, gvh:HMPREF9231_0928, gvh:HMPREF9231_0300, gvg:HMPREF0421_21112, cben:EG339_12470, cki:Calkr_2296, cmq:B840_02390, gvg:HMPREF0421_20910, gvh:HMPREF9231_0695, prag:EKN56_03970, gvg:HMPREF0421_20803, gvg:HMPREF0421_20943, syf:Synpcc7942_2454, gvg:HMPREF0421_20441, gvg:HMPREF0421_20854, gvh:HMPREF9231_0433, ruk:A4V00_16220, erm:EYR00_11420, gvh:HMPREF9231_0692, clt:CM240_2724, gvg:HMPREF0421_20644, gvg:HMPREF0421_20760, abq:ABAZ39_06030, azt:TSH58p_03810, rpe:RPE_1761, gak:X907_0578, pmob:HG718_01310, rpd:RPD_1153, gvh:HMPREF9231_0718, arp:NIES39_A07050, aba:Acid345_2395, teh:GKE56_07695, ter:Tery_3412, gvg:HMPREF0421_20877, mev:Metev_0772, gvh:HMPREF9231_0189, gvg:HMPREF0421_21333, pas:Pars_2202, cef:CE0265, gvg:HMPREF0421_21262, gvg:HMPREF0421_20055, cst:CLOST_0588, gvh:HMPREF9231_1158, hadh:FRZ61_49710, gvg:HMPREF0421_20721, bih:BIP78_1623, gvh:HMPREF9231_0696, gvg:HMPREF0421_20875, gvh:HMPREF9231_0694, gvg:HMPREF0421_20883, gvg:HMPREF0421_20882, gvg:HMPREF0421_20976, gvh:HMPREF9231_0973

Subsystem: Purine metabolism